Transport in Komagataella phaffii GS115 (part 26 of 31)
Subsystem of modelPP_COL (edkerk/pcSecYeastSpecies), a genome-scale metabolic model of Komagataella phaffii GS115. It holds 6211 reactions and 186 genes.
The model file names no subsystems; reactions are grouped by the subsystem or pathway that their identifiers have in BiGG, VMH, KEGG or MetaCyc, so a group may be only a fragment of its pathway.

- PAS_chr4_0953_GPI_G6_GPI_G1_COP [endoplasmic reticulum] => PAS_chr4_0953_GPI_G6_GPI_G2_COP [cytoplasm]. PAS_chr4_0953_GPI_G6_COPII_GPI_ERGLB_Sec13p_Sec31p_Sec16p_Sed4p_Sec5p_Sec17p COPII formation, no gene assigned.
- H2O [cytoplasm] + GTP [cytoplasm] + PAS_chr4_0953_GPI_G6_GPI_G2_COP [cytoplasm] => H+ [cytoplasm] + Phosphate [cytoplasm] + GDP [cytoplasm] + PAS_chr4_0953_GPI_G6 [Golgi]. PAS_chr4_0953_GPI_G6_COPII_GPI_ERGLB_Ypt1p_Uso1p_Bet3p_Bet5p_Trs20p_Trs23p_Trs31p_Trs33p_complex COPII fusion, no gene assigned.
- 2 H2O [cytoplasm] + 2 GTP [cytoplasm] + PAS_chr4_0953_GPI_G6_mature [Golgi] => 2 H+ [cytoplasm] + 2 Phosphate [cytoplasm] + 2 GDP [cytoplasm] + PAS_chr4_0953_GPI_G6_mature_COPI_G1 [cytoplasm]. PAS chr4 0953 GPI G6 mature GLER COPI formation Arf1p Gea2p Rer1p Erd2p Cop1p Sec26p Sec27p Sec21p Ret2p Sec28p Ret3p, no gene assigned.
- PAS_chr4_0953_GPI_G6_mature_COPI_G1 [cytoplasm] => PAS_chr4_0953_mature [endoplasmic reticulum]. PAS chr4 0953 GPI G6 mature GLER COPI uncoating and fission Rer1p Ret2p Cop1p Sec27p Sec21p Bet1p, no gene assigned.
- PAS_chr4_0953_mature [endoplasmic reticulum] => PAS_chr4_0953_folding [endoplasmic reticulum membrane]. PAS_chr4_0953_GPI_G6_mature_GLER3_final demand, no gene assigned.
- PAS_chr4_0953_folding [endoplasmic reticulum membrane] => C22STDSx_no_1_fwd_complex [cytoplasm]. C22STDSx_no_1_fwd_complex_formation, no gene assigned.
- PAS_chr4_0953_folding [endoplasmic reticulum membrane] => LNS14DMx_no_2_fwd_complex [cytoplasm]. LNS14DMx_no_2_fwd_complex_formation, no gene assigned.
- PAS_chr4_0953_folding [endoplasmic reticulum membrane] => SQLErx_no_2_fwd_complex [cytoplasm]. SQLErx_no_2_fwd_complex_formation, no gene assigned.
- PAS_chr4_0960_peptide [cytoplasm] => PAS_chr4_0960_peptide [mitochondrion]. Importing PAS_chr4_0960 into m, no gene assigned.
- PAS_chr4_0960_subunit [mitochondrion] => PAS_chr4_0960_subunit [cytoplasm]. export PAS_chr4_0960 subunit from m, no gene assigned.
- 14 H2O [cytoplasm] + 14 ATP [cytoplasm] + PAS_chr4_0994_translocate_3 [cytoplasm] => 14 H+ [cytoplasm] + 14 Phosphate [cytoplasm] + 14 ADP [cytoplasm] + PAS_chr4_0994 [endoplasmic reticulum]. PAS_chr4_0994_Post_translation_PSTA_sec_BIP_NEFS_complex, no gene assigned.
- H2O [cytoplasm] + PAS_chr4_0994_translocate_3 [cytoplasm] => PAS_chr4_0994 [endoplasmic reticulum] + PAS_chr4_0994_sp [endoplasmic reticulum]. PAS_chr4_0994_Signal peptidase, no gene assigned.
- PAS_chr4_0994_sp [endoplasmic reticulum] => PAS_chr4_0994_sp [cytoplasm]. PAS_chr4_0994_export sp to cytosol, no gene assigned.
- 8 Ubiquitin_for_Transfer [cytoplasm] + PAS_chr4_0994_M9_misf_G5 [endoplasmic reticulum] => 8 Ubiquitin [cytoplasm] + PAS_chr4_0994_M9_misf_G6 [cytoplasm]. PAS_chr4_0994_M9_Survaliancecplx formation of misfoled protein_Yos9p_Hrd1p_Hrd3p, no gene assigned.
- PAS_chr4_0994_M9_misf_G6 [cytoplasm] => 4 N-Acetyl-D-glucosamine 1-phosphate [cytoplasm] + 14 D-Mannose [endoplasmic reticulum] + PAS_chr4_0994_misfolding [cytoplasm]. PAS chr4 0994 M9 ERAD sec Dsk2p Rad23p Png1p Uba1p complex, no gene assigned.
- PAS_chr4_0994_M8_COP_coated [endoplasmic reticulum] => PAS_chr4_0994_M8_COP_coated [cytoplasm]. PAS_chr4_0994_M8_COPII_common_ERGLA_Sec12p_Sar1p_Sec23p_Sec24p_Erv29p COPII formation, no gene assigned.
- H2O [cytoplasm] + GTP [cytoplasm] + PAS_chr4_0994_M8_COP_coated [cytoplasm] => H+ [cytoplasm] + Phosphate [cytoplasm] + GDP [cytoplasm] + PAS_chr4_0994_M8 [Golgi]. PAS_chr4_0994_M8_COPII_common_ERGLA_Ypt1p_Uso1p_Bet3p_Bet5p_Trs20p_Trs23p_Trs31p_Trs33p COPII fusion, no gene assigned.
- PAS_chr4_0994_M8_GNG_G4_mature [Golgi] => PAS_chr4_0994_folding [cytoplasm]. PAS chr4 0994 M8 GNG G4 mature transportFromGolgiToOthercompartment, no gene assigned.
- PAS_chr4_0650_folding [cytoplasm] + PAS_chr3_0509_folding [cytoplasm] + PAS_chr4_0322_folding [cytoplasm] + PAS_chr3_0534_folding [cytoplasm] + PAS_chr1-4_0134_folding [cytoplasm] + PAS_chr1-4_0210_folding [cytoplasm] => sec_SRPC_complex [endoplasmic reticulum membrane]. sec_SRPC_complex_formation, no gene assigned.
- PAS_chr4_0552_folding [cytoplasm] + PAS_chr2-2_0066_folding [cytoplasm] + PAS_chr1-4_0091_folding [mitochondrion] => sec_Ssa1_Ydj1_Snl1_complex [endoplasmic reticulum membrane]. sec_Ssa1_Ydj1_Snl1_complex_formation, no gene assigned.
- PAS_chr2-1_0892_folding [cytoplasm] + PAS_chr2-2_0445_folding [nucleus] + PAS_chr1-3_0053_folding [cytoplasm] + PAS_chr3_0856_folding [cytoplasm] => sec_Dsk2p_Rad23p_Png1p_Uba1p_complex [cytoplasm]. sec_Dsk2p_Rad23p_Png1p_Uba1p_complex_formation, no gene assigned.
- PAS_chr2-1_0892_folding [cytoplasm] + PAS_chr2-2_0445_folding [nucleus] + PAS_chr3_0856_folding [cytoplasm] => sec_Dsk2p_Rad23p_Uba1p_complex [cytoplasm]. sec_Dsk2p_Rad23p_Uba1p_complex_formation, no gene assigned.
- AT250_GQ_6800866_peptide [cytoplasm] => AT250_GQ_6800866_peptide [endoplasmic reticulum]. Importing AT250_GQ_6800866 into er, no gene assigned.
- AT250_GQ_6800866_subunit [endoplasmic reticulum] => AT250_GQ_6800866_subunit [cytoplasm]. export AT250_GQ_6800866 subunit from er, no gene assigned.
- AT250_GQ_6801396_peptide [cytoplasm] => AT250_GQ_6801396_peptide [nucleus]. Importing AT250_GQ_6801396 into n, no gene assigned.
- AT250_GQ_6801396_subunit [nucleus] => AT250_GQ_6801396_subunit [cytoplasm]. export AT250_GQ_6801396 subunit from n, no gene assigned.
- AT250_GQ_6804378_peptide [cytoplasm] => AT250_GQ_6804378_peptide [endoplasmic reticulum membrane]. Importing AT250_GQ_6804378 into erm, no gene assigned.
- AT250_GQ_6804378_subunit [endoplasmic reticulum membrane] => AT250_GQ_6804378_subunit [cytoplasm]. export AT250_GQ_6804378 subunit from erm, no gene assigned.
- H2O [cytoplasm] + AT250_GQ_6805290_translocate_3 [cytoplasm] => AT250_GQ_6805290 [endoplasmic reticulum] + AT250_GQ_6805290_sp [endoplasmic reticulum]. AT250_GQ_6805290 Signal peptidase, no gene assigned.
- AT250_GQ_6805290_sp [endoplasmic reticulum] => AT250_GQ_6805290_sp [cytoplasm]. AT250_GQ_6805290_export sp to cytosol, no gene assigned.
- 8 Ubiquitin_for_Transfer [cytoplasm] + AT250_GQ_6805290_M9_misf_G5 [endoplasmic reticulum] => 8 Ubiquitin [cytoplasm] + AT250_GQ_6805290_M9_misf_G6 [cytoplasm]. AT250 GQ 6805290 M9 ERADM sec Sbh1p Sss1p Ssh1p Cdc48p Ubx2p Ufd1p Npl4p complex, no gene assigned.
- AT250_GQ_6805290_M9_misf_G6 [cytoplasm] => 16 N-Acetyl-D-glucosamine 1-phosphate [cytoplasm] + 56 D-Mannose [endoplasmic reticulum] + AT250_GQ_6805290_misfolding [cytoplasm]. AT250 GQ 6805290 M9 ERAD sec Dsk2p Rad23p Png1p Uba1p complex, no gene assigned.
- AT250_GQ_6805290_M8_COP_coated [endoplasmic reticulum] => AT250_GQ_6805290_M8_COP_coated [cytoplasm]. AT250_GQ_6805290_M8_COPII_common_ERGLA_Sec12p_Sar1p_Sec23p_Sec24p_Erv29p COPII formation, no gene assigned.
- H2O [cytoplasm] + GTP [cytoplasm] + AT250_GQ_6805290_M8_COP_coated [cytoplasm] => H+ [cytoplasm] + Phosphate [cytoplasm] + GDP [cytoplasm] + AT250_GQ_6805290_M8 [Golgi]. AT250_GQ_6805290_M8_COPII_common_ERGLA_Ypt1p_Uso1p_bug1p_Bet3p_Bet5p_Trs20p_Trs23p_Trs31p_Trs33p COPII fusion, no gene assigned.
- 2 H2O [cytoplasm] + 2 GTP [cytoplasm] + AT250_GQ_6805290_M8_GNG_G4_mature [Golgi] => 2 H+ [cytoplasm] + 2 Phosphate [cytoplasm] + 2 GDP [cytoplasm] + AT250_GQ_6805290_M8_GNG_G4_mature_COPI_G1 [cytoplasm]. AT250 GQ 6805290 M8 GNG G4 mature GLER COPI formation Arf1p Gea2p Rer1p Erd2p Cop1p Sec26p Sec27p Sec21p Ret2p Sec28p Ret3p, no gene assigned.
- AT250_GQ_6805290_M8_GNG_G4_mature_COPI_G1 [cytoplasm] => AT250_GQ_6805290_mature [endoplasmic reticulum]. AT250 GQ 6805290 M8 GNG G4 mature GLER COPI uncoating and fission Rer1p Ret2p Cop1p Sec27p Sec21p Bet1p, no gene assigned.
- AT250_GQ_6805290_mature [endoplasmic reticulum] => AT250_GQ_6805290_folding [endoplasmic reticulum membrane]. AT250_GQ_6805290_M8_GNG_G4_mature_GLER3_final demand, no gene assigned.
- 23 H2O [cytoplasm] + 23 ATP [cytoplasm] + PAS_FragB_0027_translocate_3 [cytoplasm] => 23 H+ [cytoplasm] + 23 Phosphate [cytoplasm] + 23 ADP [cytoplasm] + PAS_FragB_0027 [endoplasmic reticulum]. PAS_FragB_0027_Post_translation_PSTA_sec_BIP_NEFS_complex, no gene assigned.
- H2O [cytoplasm] + PAS_FragB_0027_translocate_3 [cytoplasm] => PAS_FragB_0027 [endoplasmic reticulum] + PAS_FragB_0027_sp [endoplasmic reticulum]. PAS_FragB_0027_Signal peptidase, no gene assigned.
- PAS_FragB_0027_sp [endoplasmic reticulum] => PAS_FragB_0027_sp [cytoplasm]. PAS_FragB_0027_export sp to cytosol, no gene assigned.
- 8 Ubiquitin_for_Transfer [cytoplasm] + PAS_FragB_0027_M9_misf_G5 [endoplasmic reticulum] => 8 Ubiquitin [cytoplasm] + PAS_FragB_0027_M9_misf_G6 [cytoplasm]. PAS_FragB_0027_M9_Survaliancecplx formation of misfoled protein_Yos9p_Hrd1p_Hrd3p, no gene assigned.
- PAS_FragB_0027_M9_misf_G6 [cytoplasm] => 2 N-Acetyl-D-glucosamine 1-phosphate [cytoplasm] + 7 D-Mannose [endoplasmic reticulum] + PAS_FragB_0027_misfolding [cytoplasm]. PAS FragB 0027 M9 ERAD sec Dsk2p Rad23p Png1p Uba1p complex, no gene assigned.
- PAS_FragB_0027_M8_COP_coated [endoplasmic reticulum] => PAS_FragB_0027_M8_COP_coated [cytoplasm]. PAS_FragB_0027_M8_COPII_common_ERGLA_Sec12p_Sar1p_Sec23p_Sec24p_Erv29p COPII formation, no gene assigned.
- H2O [cytoplasm] + GTP [cytoplasm] + PAS_FragB_0027_M8_COP_coated [cytoplasm] => H+ [cytoplasm] + Phosphate [cytoplasm] + GDP [cytoplasm] + PAS_FragB_0027_M8 [Golgi]. PAS_FragB_0027_M8_COPII_common_ERGLA_Ypt1p_Uso1p_Bet3p_Bet5p_Trs20p_Trs23p_Trs31p_Trs33p COPII fusion, no gene assigned.
- 15 H2O [cytoplasm] + 15 ATP [cytoplasm] + PAS_FragB_0071_translocate_3 [cytoplasm] => 15 H+ [cytoplasm] + 15 Phosphate [cytoplasm] + 15 ADP [cytoplasm] + PAS_FragB_0071 [endoplasmic reticulum]. PAS_FragB_0071_Post_translation_PSTA_sec_BIP_NEFS_complex, no gene assigned.
- H2O [cytoplasm] + PAS_FragB_0071_translocate_3 [cytoplasm] => PAS_FragB_0071 [endoplasmic reticulum] + PAS_FragB_0071_sp [endoplasmic reticulum]. PAS_FragB_0071_Signal peptidase, no gene assigned.
- PAS_FragB_0071_sp [endoplasmic reticulum] => PAS_FragB_0071_sp [cytoplasm]. PAS_FragB_0071_export sp to cytosol, no gene assigned.
- 8 Ubiquitin_for_Transfer [cytoplasm] + PAS_FragB_0071_misf_G5 [endoplasmic reticulum] => 8 Ubiquitin [cytoplasm] + PAS_FragB_0071_misf_G6 [cytoplasm]. PAS_FragB_0071_ERADM_sec_Sbh1p_Sss1p_Ssh1p_Cdc48p_Ubx2p_Ufd1p_Npl4p_complex, no gene assigned.
- PAS_FragB_0071_COP_coated [endoplasmic reticulum] => PAS_FragB_0071_COP_coated [cytoplasm]. PAS_FragB_0071_COPII_common_ERGLA_Sec12p_Sar1p_Sec23p_Sec24p_Erv29p COPII formation, no gene assigned.
- H2O [cytoplasm] + GTP [cytoplasm] + PAS_FragB_0071_COP_coated [cytoplasm] => H+ [cytoplasm] + Phosphate [cytoplasm] + GDP [cytoplasm] + PAS_FragB_0071 [Golgi]. PAS_FragB_0071_COPII_common_ERGLA_Ypt1p_Uso1p_bug1p_Bet3p_Bet5p_Trs20p_Trs23p_Trs31p_Trs33p COPII fusion, no gene assigned.
- 2 H2O [cytoplasm] + 2 GTP [cytoplasm] + PAS_FragB_0071_mature [Golgi] => 2 H+ [cytoplasm] + 2 Phosphate [cytoplasm] + 2 GDP [cytoplasm] + PAS_FragB_0071_mature_COPI_G1 [cytoplasm]. PAS FragB 0071 mature GLER COPI formation Arf1p Gea2p Rer1p Erd2p Cop1p Sec26p Sec27p Sec21p Ret2p Sec28p Ret3p, no gene assigned.
- PAS_FragB_0071_mature_COPI_G1 [cytoplasm] => PAS_FragB_0071_mature [endoplasmic reticulum]. PAS FragB 0071 mature GLER COPI uncoating and fission Rer1p Ret2p Cop1p Sec27p Sec21p Bet1p, no gene assigned.
- PAS_FragB_0071_mature [endoplasmic reticulum] => PAS_FragB_0071_folding [endoplasmic reticulum membrane]. PAS_FragB_0071_mature_GLER3_final demand, no gene assigned.
- PAS_FragB_0071_folding [endoplasmic reticulum membrane] + PAS_chr4_0261_folding [endoplasmic reticulum] + PAS_chr2-1_0417_folding [endoplasmic reticulum membrane] + PAS_chr3_0475_folding [endoplasmic reticulum membrane] + PAS_chr2-2_0427_folding [endoplasmic reticulum membrane] => sec_GPIR_complex [endoplasmic reticulum membrane]. sec_GPIR_complex_formation, no gene assigned.
- 13 H2O [cytoplasm] + 13 ATP [cytoplasm] + PAS_chr1-1_0011_translocate_3 [cytoplasm] => 13 H+ [cytoplasm] + 13 Phosphate [cytoplasm] + 13 ADP [cytoplasm] + PAS_chr1-1_0011 [endoplasmic reticulum]. PAS_chr1-1_0011_Post_translation_PSTA_sec_BIP_NEFS_complex, no gene assigned.
- H2O [cytoplasm] + PAS_chr1-1_0011_translocate_3 [cytoplasm] => PAS_chr1-1_0011 [endoplasmic reticulum] + PAS_chr1-1_0011_sp [endoplasmic reticulum]. PAS_chr1-1_0011_Signal peptidase, no gene assigned.
- PAS_chr1-1_0011_sp [endoplasmic reticulum] => PAS_chr1-1_0011_sp [cytoplasm]. PAS_chr1-1_0011_export sp to cytosol, no gene assigned.
- 8 Ubiquitin_for_Transfer [cytoplasm] + PAS_chr1-1_0011_DSB_misf_G5 [endoplasmic reticulum] => 8 Ubiquitin [cytoplasm] + PAS_chr1-1_0011_DSB_misf_G6 [cytoplasm]. PAS_chr1-1_0011_DSB_Survaliancecplx formation of misfoled protein_Yos9p_Hrd1p_Hrd3p, no gene assigned.
- PAS_chr1-1_0011_DSB_COP_coated [endoplasmic reticulum] => PAS_chr1-1_0011_DSB_COP_coated [cytoplasm]. PAS_chr1-1_0011_DSB_COPII_common_ERGLA_Sec12p_Sar1p_Sec23p_Sec24p_Erv29p COPII formation, no gene assigned.
- H2O [cytoplasm] + GTP [cytoplasm] + PAS_chr1-1_0011_DSB_COP_coated [cytoplasm] => H+ [cytoplasm] + Phosphate [cytoplasm] + GDP [cytoplasm] + PAS_chr1-1_0011_DSB [Golgi]. PAS_chr1-1_0011_DSB_COPII_common_ERGLA_Ypt1p_Uso1p_Bet3p_Bet5p_Trs20p_Trs23p_Trs31p_Trs33p COPII fusion, no gene assigned.
- 2 H2O [cytoplasm] + 2 GTP [cytoplasm] + PAS_chr1-1_0011_DSB_mature [Golgi] => 2 H+ [cytoplasm] + 2 Phosphate [cytoplasm] + 2 GDP [cytoplasm] + PAS_chr1-1_0011_DSB_mature_COPI_G1 [cytoplasm]. PAS chr1-1 0011 DSB mature GLER COPI formation Arf1p Gea2p Rer1p Erd2p Cop1p Sec26p Sec27p Sec21p Ret2p Sec28p Ret3p, no gene assigned.
- PAS_chr1-1_0011_DSB_mature_COPI_G1 [cytoplasm] => PAS_chr1-1_0011_mature [endoplasmic reticulum]. PAS chr1-1 0011 DSB mature GLER COPI uncoating and fission Rer1p Ret2p Cop1p Sec27p Sec21p Bet1p, no gene assigned.
- PAS_chr1-1_0011_mature [endoplasmic reticulum] => PAS_chr1-1_0011_folding [endoplasmic reticulum membrane]. PAS_chr1-1_0011_DSB_mature_GLER3_final demand, no gene assigned.
- PAS_chr4_0844_folding [endoplasmic reticulum] + PAS_chr3_0338_folding [endoplasmic reticulum membrane] + PAS_chr1-1_0011_folding [endoplasmic reticulum membrane] => sec_PDI1_ERV2_Ero1p_complex [endoplasmic reticulum]. sec_PDI1_ERV2_Ero1p_complex_formation, no gene assigned.
- PAS_chr4_0844_folding [endoplasmic reticulum] + PAS_chr1-1_0011_folding [endoplasmic reticulum membrane] => sec_pdi1p_ero1p_complex [endoplasmic reticulum]. sec_pdi1p_ero1p_complex_formation, no gene assigned.
- 2 H2O [cytoplasm] + 2 ATP [cytoplasm] + PAS_chr1-1_0023_translocate_3 [cytoplasm] => 2 H+ [cytoplasm] + 2 Phosphate [cytoplasm] + 2 ADP [cytoplasm] + PAS_chr1-1_0023 [endoplasmic reticulum]. PAS_chr1-1_0023_Post_translation_PSTA_sec_BIP_NEFS_complex, no gene assigned.
- H2O [cytoplasm] + PAS_chr1-1_0023_translocate_3 [cytoplasm] => PAS_chr1-1_0023 [endoplasmic reticulum] + PAS_chr1-1_0023_sp [endoplasmic reticulum]. PAS_chr1-1_0023_Signal peptidase, no gene assigned.
- PAS_chr1-1_0023_sp [endoplasmic reticulum] => PAS_chr1-1_0023_sp [cytoplasm]. PAS_chr1-1_0023_export sp to cytosol, no gene assigned.
- 8 Ubiquitin_for_Transfer [cytoplasm] + PAS_chr1-1_0023_misf_G5 [endoplasmic reticulum] => 8 Ubiquitin [cytoplasm] + PAS_chr1-1_0023_misf_G6 [cytoplasm]. PAS_chr1-1_0023_ERADM_sec_Sbh1p_Sss1p_Ssh1p_Cdc48p_Ubx2p_Ufd1p_Npl4p_complex, no gene assigned.
- PAS_chr1-1_0023_COP_coated [endoplasmic reticulum] => PAS_chr1-1_0023_COP_coated [cytoplasm]. PAS_chr1-1_0023_COPII_common_ERGLA_Sec12p_Sar1p_Sec23p_Sec24p_Erv29p COPII formation, no gene assigned.
- H2O [cytoplasm] + GTP [cytoplasm] + PAS_chr1-1_0023_COP_coated [cytoplasm] => H+ [cytoplasm] + Phosphate [cytoplasm] + GDP [cytoplasm] + PAS_chr1-1_0023 [Golgi]. PAS_chr1-1_0023_COPII_common_ERGLA_Ypt1p_Uso1p_bug1p_Bet3p_Bet5p_Trs20p_Trs23p_Trs31p_Trs33p COPII fusion, no gene assigned.
- 2 H2O [cytoplasm] + 2 GTP [cytoplasm] + PAS_chr1-1_0023_mature [Golgi] => 2 H+ [cytoplasm] + 2 Phosphate [cytoplasm] + 2 GDP [cytoplasm] + PAS_chr1-1_0023_mature_COPI_G1 [cytoplasm]. PAS chr1-1 0023 mature GLER COPI formation Arf1p Gea2p Rer1p Erd2p Cop1p Sec26p Sec27p Sec21p Ret2p Sec28p Ret3p, no gene assigned.
- PAS_chr1-1_0023_mature_COPI_G1 [cytoplasm] => PAS_chr1-1_0023_mature [endoplasmic reticulum]. PAS chr1-1 0023 mature GLER COPI uncoating and fission Rer1p Ret2p Cop1p Sec27p Sec21p Bet1p, no gene assigned.
- PAS_chr1-1_0023_mature [endoplasmic reticulum] => PAS_chr1-1_0023_folding [endoplasmic reticulum membrane]. PAS_chr1-1_0023_mature_GLER3_final demand, no gene assigned.
- PAS_chr2-2_0210_folding [endoplasmic reticulum membrane] + PAS_chr1-3_0202_folding [endoplasmic reticulum membrane] + PAS_chr1-1_0023_folding [endoplasmic reticulum membrane] + PAS_chr2-1_0433_folding [endoplasmic reticulum membrane] + PAS_chr3_1014_folding [endoplasmic reticulum membrane] + PAS_chr4_0395_folding [endoplasmic reticulum membrane] + PAS_chr2-1_0448_folding [cytoplasm] => sec_SEC61SEC63C_complex [endoplasmic reticulum membrane]. sec_SEC61SEC63C_complex_formation, no gene assigned.
- PAS_FragD_0026_folding [cytoplasm] + PAS_chr2-2_0210_folding [endoplasmic reticulum membrane] + PAS_chr1-1_0023_folding [endoplasmic reticulum membrane] + PAS_chr1-4_0629_folding [endoplasmic reticulum membrane] + PAS_chr1-1_0084_folding [endoplasmic reticulum membrane] + PAS_chr1-1_0367_folding [cytoplasm] + AT250_GQ_6801396_folding [nucleus] => sec_Sbh1p_Sss1p_Ssh1p_Cdc48p_Ubx2p_Ufd1p_Npl4p_complex [endoplasmic reticulum membrane]. sec_Sbh1p_Sss1p_Ssh1p_Cdc48p_Ubx2p_Ufd1p_Npl4p_complex_formation, no gene assigned.
- 18 H2O [cytoplasm] + 18 ATP [cytoplasm] + PAS_chr1-1_0035_translocate_3 [cytoplasm] => 18 H+ [cytoplasm] + 18 Phosphate [cytoplasm] + 18 ADP [cytoplasm] + PAS_chr1-1_0035 [endoplasmic reticulum]. PAS_chr1-1_0035_Post_translation_PSTA_sec_BIP_NEFS_complex, no gene assigned.
- H2O [cytoplasm] + PAS_chr1-1_0035_translocate_3 [cytoplasm] => PAS_chr1-1_0035 [endoplasmic reticulum] + PAS_chr1-1_0035_sp [endoplasmic reticulum]. PAS_chr1-1_0035_Signal peptidase, no gene assigned.
- PAS_chr1-1_0035_sp [endoplasmic reticulum] => PAS_chr1-1_0035_sp [cytoplasm]. PAS_chr1-1_0035_export sp to cytosol, no gene assigned.
- 8 Ubiquitin_for_Transfer [cytoplasm] + PAS_chr1-1_0035_misf_G5 [endoplasmic reticulum] => 8 Ubiquitin [cytoplasm] + PAS_chr1-1_0035_misf_G6 [cytoplasm]. PAS_chr1-1_0035_Survaliancecplx formation of misfoled protein_Yos9p_Hrd1p_Hrd3p, no gene assigned.
- PAS_chr1-1_0035_COP_coated [endoplasmic reticulum] => PAS_chr1-1_0035_COP_coated [cytoplasm]. PAS_chr1-1_0035_COPII_common_ERGLA_Sec12p_Sar1p_Sec23p_Sec24p_Erv29p COPII formation, no gene assigned.
- H2O [cytoplasm] + GTP [cytoplasm] + PAS_chr1-1_0035_COP_coated [cytoplasm] => H+ [cytoplasm] + Phosphate [cytoplasm] + GDP [cytoplasm] + PAS_chr1-1_0035 [Golgi]. PAS_chr1-1_0035_COPII_common_ERGLA_Ypt1p_Uso1p_Bet3p_Bet5p_Trs20p_Trs23p_Trs31p_Trs33p COPII fusion, no gene assigned.
- PAS_chr1-1_0035_mature [Golgi] => PAS_chr1-1_0035_folding [cytoplasm]. PAS chr1-1 0035 mature transportFromGolgiToOthercompartment, no gene assigned.
- PAS_chr1-3_0161_folding [endoplasmic reticulum membrane] + PAS_chr1-3_0236_folding [endoplasmic reticulum membrane] + PAS_chr1-1_0294_folding [cytoplasm] + PAS_chr1-1_0181_folding [cytoplasm] + PAS_chr4_0225_folding [cytoplasm] + PAS_chr1-1_0035_folding [cytoplasm] => sec_Rer1p_Ret2p_Cop1p_Sec27p_Sec21p_Bet1p_complex [Golgi membrane]. sec_Rer1p_Ret2p_Cop1p_Sec27p_Sec21p_Bet1p_complex_formation, no gene assigned.
- 13 H2O [cytoplasm] + 13 ATP [cytoplasm] + PAS_chr1-1_0084_translocate_3 [cytoplasm] => 13 H+ [cytoplasm] + 13 Phosphate [cytoplasm] + 13 ADP [cytoplasm] + PAS_chr1-1_0084 [endoplasmic reticulum]. PAS_chr1-1_0084_Post_translation_PSTA_sec_BIP_NEFS_complex, no gene assigned.
- H2O [cytoplasm] + PAS_chr1-1_0084_translocate_3 [cytoplasm] => PAS_chr1-1_0084 [endoplasmic reticulum] + PAS_chr1-1_0084_sp [endoplasmic reticulum]. PAS_chr1-1_0084_Signal peptidase, no gene assigned.
- PAS_chr1-1_0084_sp [endoplasmic reticulum] => PAS_chr1-1_0084_sp [cytoplasm]. PAS_chr1-1_0084_export sp to cytosol, no gene assigned.
- 8 Ubiquitin_for_Transfer [cytoplasm] + PAS_chr1-1_0084_OG_M1_misf_G5 [endoplasmic reticulum] => 8 Ubiquitin [cytoplasm] + PAS_chr1-1_0084_OG_M1_misf_G6 [cytoplasm]. PAS chr1-1 0084 OG M1 ERADM sec Sbh1p Sss1p Ssh1p Cdc48p Ubx2p Ufd1p Npl4p complex, no gene assigned.
- PAS_chr1-1_0084_OG_M1_misf_G6 [cytoplasm] => 2 D-Mannose [endoplasmic reticulum] + PAS_chr1-1_0084_misfolding [cytoplasm]. PAS chr1-1 0084 OG M1 ERAD sec Dsk2p Rad23p Png1p Uba1p complex, no gene assigned.
- PAS_chr1-1_0084_OG_M1_COP_coated [endoplasmic reticulum] => PAS_chr1-1_0084_OG_M1_COP_coated [cytoplasm]. PAS_chr1-1_0084_OG_M1_COPII_common_ERGLA_Sec12p_Sar1p_Sec23p_Sec24p_Erv29p COPII formation, no gene assigned.
- H2O [cytoplasm] + GTP [cytoplasm] + PAS_chr1-1_0084_OG_M1_COP_coated [cytoplasm] => H+ [cytoplasm] + Phosphate [cytoplasm] + GDP [cytoplasm] + PAS_chr1-1_0084_OG_M1 [Golgi]. PAS_chr1-1_0084_OG_M1_COPII_common_ERGLA_Ypt1p_Uso1p_bug1p_Bet3p_Bet5p_Trs20p_Trs23p_Trs31p_Trs33p COPII fusion, no gene assigned.
- 2 H2O [cytoplasm] + 2 GTP [cytoplasm] + PAS_chr1-1_0084_OG_M1_GOG_G1_mature [Golgi] => 2 H+ [cytoplasm] + 2 Phosphate [cytoplasm] + 2 GDP [cytoplasm] + PAS_chr1-1_0084_OG_M1_GOG_G1_mature_COPI_G1 [cytoplasm]. PAS chr1-1 0084 OG M1 GOG G1 mature GLER COPI formation Arf1p Gea2p Rer1p Erd2p Cop1p Sec26p Sec27p Sec21p Ret2p Sec28p Ret3p, no gene assigned.
- PAS_chr1-1_0084_OG_M1_GOG_G1_mature_COPI_G1 [cytoplasm] => PAS_chr1-1_0084_mature [endoplasmic reticulum]. PAS chr1-1 0084 OG M1 GOG G1 mature GLER COPI uncoating and fission Rer1p Ret2p Cop1p Sec27p Sec21p Bet1p, no gene assigned.
- PAS_chr1-1_0084_mature [endoplasmic reticulum] => PAS_chr1-1_0084_folding [endoplasmic reticulum membrane]. PAS_chr1-1_0084_OG_M1_GOG_G1_mature_GLER3_final demand, no gene assigned.
- 24 H2O [cytoplasm] + 24 ATP [cytoplasm] + PAS_chr1-1_0123_translocate_3 [cytoplasm] => 24 H+ [cytoplasm] + 24 Phosphate [cytoplasm] + 24 ADP [cytoplasm] + PAS_chr1-1_0123 [endoplasmic reticulum]. PAS_chr1-1_0123_Post_translation_PSTA_sec_BIP_NEFS_complex, no gene assigned.
- H2O [cytoplasm] + PAS_chr1-1_0123_translocate_3 [cytoplasm] => PAS_chr1-1_0123 [endoplasmic reticulum] + PAS_chr1-1_0123_sp [endoplasmic reticulum]. PAS_chr1-1_0123_Signal peptidase, no gene assigned.
- PAS_chr1-1_0123_sp [endoplasmic reticulum] => PAS_chr1-1_0123_sp [cytoplasm]. PAS_chr1-1_0123_export sp to cytosol, no gene assigned.
- 8 Ubiquitin_for_Transfer [cytoplasm] + PAS_chr1-1_0123_OG_M1_M9_misf_G5 [endoplasmic reticulum] => 8 Ubiquitin [cytoplasm] + PAS_chr1-1_0123_OG_M1_M9_misf_G6 [cytoplasm]. PAS chr1-1 0123 OG M1 M9 ERADM sec Sbh1p Sss1p Ssh1p Cdc48p Ubx2p Ufd1p Npl4p complex, no gene assigned.
- PAS_chr1-1_0123_OG_M1_M9_misf_G6 [cytoplasm] => 4 N-Acetyl-D-glucosamine 1-phosphate [cytoplasm] + 15 D-Mannose [endoplasmic reticulum] + PAS_chr1-1_0123_misfolding [cytoplasm]. PAS chr1-1 0123 OG M1 M9 ERAD sec Dsk2p Rad23p Png1p Uba1p complex, no gene assigned.
- PAS_chr1-1_0123_OG_M1_M8_COP_coated [endoplasmic reticulum] => PAS_chr1-1_0123_OG_M1_M8_COP_coated [cytoplasm]. PAS_chr1-1_0123_OG_M1_M8_COPII_common_ERGLA_Sec12p_Sar1p_Sec23p_Sec24p_Erv29p COPII formation, no gene assigned.
- H2O [cytoplasm] + GTP [cytoplasm] + PAS_chr1-1_0123_OG_M1_M8_COP_coated [cytoplasm] => H+ [cytoplasm] + Phosphate [cytoplasm] + GDP [cytoplasm] + PAS_chr1-1_0123_OG_M1_M8 [Golgi]. PAS_chr1-1_0123_OG_M1_M8_COPII_common_ERGLA_Ypt1p_Uso1p_bug1p_Bet3p_Bet5p_Trs20p_Trs23p_Trs31p_Trs33p COPII fusion, no gene assigned.
- 2 H2O [cytoplasm] + 2 GTP [cytoplasm] + PAS_chr1-1_0123_OG_M1_M8_GNG_G4_GOG_G1_mature [Golgi] => 2 H+ [cytoplasm] + 2 Phosphate [cytoplasm] + 2 GDP [cytoplasm] + PAS_chr1-1_0123_OG_M1_M8_GNG_G4_GOG_G1_mature_COPI_G1 [cytoplasm]. PAS chr1-1 0123 OG M1 M8 GNG G4 GOG G1 mature GLER COPI formation Arf1p Gea2p Rer1p Erd2p Cop1p Sec26p Sec27p Sec21p Ret2p Sec28p Ret3p, no gene assigned.
- PAS_chr1-1_0123_OG_M1_M8_GNG_G4_GOG_G1_mature_COPI_G1 [cytoplasm] => PAS_chr1-1_0123_mature [endoplasmic reticulum]. PAS chr1-1 0123 OG M1 M8 GNG G4 GOG G1 mature GLER COPI uncoating and fission Rer1p Ret2p Cop1p Sec27p Sec21p Bet1p, no gene assigned.
- PAS_chr1-1_0123_mature [endoplasmic reticulum] => PAS_chr1-1_0123_folding [endoplasmic reticulum membrane]. PAS_chr1-1_0123_OG_M1_M8_GNG_G4_GOG_G1_mature_GLER3_final demand, no gene assigned.
- H2O [cytoplasm] + PAS_chr1-1_0237_translocate_3 [cytoplasm] => PAS_chr1-1_0237 [endoplasmic reticulum] + PAS_chr1-1_0237_sp [endoplasmic reticulum]. PAS_chr1-1_0237 Signal peptidase, no gene assigned.
- PAS_chr1-1_0237_sp [endoplasmic reticulum] => PAS_chr1-1_0237_sp [cytoplasm]. PAS_chr1-1_0237_export sp to cytosol, no gene assigned.
- 8 Ubiquitin_for_Transfer [cytoplasm] + PAS_chr1-1_0237_misf_G5 [endoplasmic reticulum] => 8 Ubiquitin [cytoplasm] + PAS_chr1-1_0237_misf_G6 [cytoplasm]. PAS_chr1-1_0237_Survaliancecplx formation of misfoled protein_Yos9p_Hrd1p_Hrd3p, no gene assigned.
- PAS_chr1-1_0237_COP_coated [endoplasmic reticulum] => PAS_chr1-1_0237_COP_coated [cytoplasm]. PAS_chr1-1_0237_COPII_common_ERGLA_Sec12p_Sar1p_Sec23p_Sec24p_Erv29p COPII formation, no gene assigned.
- H2O [cytoplasm] + GTP [cytoplasm] + PAS_chr1-1_0237_COP_coated [cytoplasm] => H+ [cytoplasm] + Phosphate [cytoplasm] + GDP [cytoplasm] + PAS_chr1-1_0237 [Golgi]. PAS_chr1-1_0237_COPII_common_ERGLA_Ypt1p_Uso1p_Bet3p_Bet5p_Trs20p_Trs23p_Trs31p_Trs33p COPII fusion, no gene assigned.
- 2 H2O [cytoplasm] + 2 GTP [cytoplasm] + PAS_chr1-1_0237_mature [Golgi] => 2 H+ [cytoplasm] + 2 Phosphate [cytoplasm] + 2 GDP [cytoplasm] + PAS_chr1-1_0237_mature_COPI_G1 [cytoplasm]. PAS chr1-1 0237 mature GLER COPI formation Arf1p Gea2p Rer1p Erd2p Cop1p Sec26p Sec27p Sec21p Ret2p Sec28p Ret3p, no gene assigned.
- PAS_chr1-1_0237_mature_COPI_G1 [cytoplasm] => PAS_chr1-1_0237_mature [endoplasmic reticulum]. PAS chr1-1 0237 mature GLER COPI uncoating and fission Rer1p Ret2p Cop1p Sec27p Sec21p Bet1p, no gene assigned.
- 6 H2O [cytoplasm] + 6 ATP [cytoplasm] + PAS_chr1-1_0437_translocate_3 [cytoplasm] => 6 H+ [cytoplasm] + 6 Phosphate [cytoplasm] + 6 ADP [cytoplasm] + PAS_chr1-1_0437 [endoplasmic reticulum]. PAS_chr1-1_0437_Post_translation_PSTA_sec_BIP_NEFS_complex, no gene assigned.
- H2O [cytoplasm] + PAS_chr1-1_0437_translocate_3 [cytoplasm] => PAS_chr1-1_0437 [endoplasmic reticulum] + PAS_chr1-1_0437_sp [endoplasmic reticulum]. PAS_chr1-1_0437_Signal peptidase, no gene assigned.
- PAS_chr1-1_0437_sp [endoplasmic reticulum] => PAS_chr1-1_0437_sp [cytoplasm]. PAS_chr1-1_0437_export sp to cytosol, no gene assigned.
- 8 Ubiquitin_for_Transfer [cytoplasm] + PAS_chr1-1_0437_GPI_G6_misf_G5 [endoplasmic reticulum] => 8 Ubiquitin [cytoplasm] + PAS_chr1-1_0437_GPI_G6_misf_G6 [cytoplasm]. PAS chr1-1 0437 GPI G6 ERADM sec Sbh1p Sss1p Ssh1p Cdc48p Ubx2p Ufd1p Npl4p complex, no gene assigned.
- PAS_chr1-1_0437_GPI_G6_GPI_G1_COP [endoplasmic reticulum] => PAS_chr1-1_0437_GPI_G6_GPI_G2_COP [cytoplasm]. PAS_chr1-1_0437_GPI_G6_COPII_GPI_ERGLB_Sec13p_Sec31p_Sec16p_Sed4p_Sec5p_Sec17p COPII formation, no gene assigned.
- H2O [cytoplasm] + GTP [cytoplasm] + PAS_chr1-1_0437_GPI_G6_GPI_G2_COP [cytoplasm] => H+ [cytoplasm] + Phosphate [cytoplasm] + GDP [cytoplasm] + PAS_chr1-1_0437_GPI_G6 [Golgi]. PAS_chr1-1_0437_GPI_G6_COPII_GPI_ERGLB_Ypt1p_Uso1p_Bet3p_Bet5p_Trs20p_Trs23p_Trs31p_Trs33p_complex COPII fusion, no gene assigned.
- 2 H2O [cytoplasm] + 2 GTP [cytoplasm] + PAS_chr1-1_0437_GPI_G6_mature [Golgi] => 2 H+ [cytoplasm] + 2 Phosphate [cytoplasm] + 2 GDP [cytoplasm] + PAS_chr1-1_0437_GPI_G6_mature_COPI_G1 [cytoplasm]. PAS chr1-1 0437 GPI G6 mature GLER COPI formation Arf1p Gea2p Rer1p Erd2p Cop1p Sec26p Sec27p Sec21p Ret2p Sec28p Ret3p, no gene assigned.
- PAS_chr1-1_0437_GPI_G6_mature_COPI_G1 [cytoplasm] => PAS_chr1-1_0437_mature [endoplasmic reticulum]. PAS chr1-1 0437 GPI G6 mature GLER COPI uncoating and fission Rer1p Ret2p Cop1p Sec27p Sec21p Bet1p, no gene assigned.
- PAS_chr1-1_0437_mature [endoplasmic reticulum] => PAS_chr1-1_0437_folding [endoplasmic reticulum membrane]. PAS_chr1-1_0437_GPI_G6_mature_GLER3_final demand, no gene assigned.
- PAS_chr1-1_0437_folding [endoplasmic reticulum membrane] + PAS_chr3_0924_folding [cytoplasm] + PAS_chr3_0343_folding [endoplasmic reticulum membrane] + PAS_chr3_1018_folding [endoplasmic reticulum membrane] + PAS_chr4_0156_folding [endoplasmic reticulum membrane] + PAS_chr2-1_0546_folding [endoplasmic reticulum membrane] + PAS_chr2-2_0475_folding [endoplasmic reticulum] => sec_Ubc6p_Ubc7p_Yos9p_Hrd1p_Hrd3p_Der1p_Usa1p_complex [endoplasmic reticulum membrane]. sec_Ubc6p_Ubc7p_Yos9p_Hrd1p_Hrd3p_Der1p_Usa1p_complex_formation, no gene assigned.
- PAS_chr1-1_0437_folding [endoplasmic reticulum membrane] + PAS_chr3_0924_folding [cytoplasm] + PAS_chr3_0538_folding [nucleus] => sec_Ubc6p_Ubc7p_Doa10p_complex [endoplasmic reticulum membrane]. sec_Ubc6p_Ubc7p_Doa10p_complex_formation, no gene assigned.
- PAS_chr1-1_0437_folding [endoplasmic reticulum membrane] + PAS_chr3_0924_folding [cytoplasm] + PAS_chr3_1018_folding [endoplasmic reticulum membrane] + PAS_chr4_0156_folding [endoplasmic reticulum membrane] + PAS_chr2-1_0546_folding [endoplasmic reticulum membrane] => sec_Ubc6p_Ubc7p_Hrd1p_Hrd3p_Der1p_complex [endoplasmic reticulum membrane]. sec_Ubc6p_Ubc7p_Hrd1p_Hrd3p_Der1p_complex_formation, no gene assigned.
- 3 H2O [cytoplasm] + 3 ATP [cytoplasm] + PAS_chr1-1_0491_translocate_3 [cytoplasm] => 3 H+ [cytoplasm] + 3 Phosphate [cytoplasm] + 3 ADP [cytoplasm] + PAS_chr1-1_0491 [endoplasmic reticulum]. PAS_chr1-1_0491_Post_translation_PSTA_sec_BIP_NEFS_complex, no gene assigned.
- H2O [cytoplasm] + PAS_chr1-1_0491_translocate_3 [cytoplasm] => PAS_chr1-1_0491 [endoplasmic reticulum] + PAS_chr1-1_0491_sp [endoplasmic reticulum]. PAS_chr1-1_0491_Signal peptidase, no gene assigned.
- PAS_chr1-1_0491_sp [endoplasmic reticulum] => PAS_chr1-1_0491_sp [cytoplasm]. PAS_chr1-1_0491_export sp to cytosol, no gene assigned.
- 8 Ubiquitin_for_Transfer [cytoplasm] + PAS_chr1-1_0491_OG_M1_misf_G5 [endoplasmic reticulum] => 8 Ubiquitin [cytoplasm] + PAS_chr1-1_0491_OG_M1_misf_G6 [cytoplasm]. PAS chr1-1 0491 OG M1 ERADM sec Sbh1p Sss1p Ssh1p Cdc48p Ubx2p Ufd1p Npl4p complex, no gene assigned.
- PAS_chr1-1_0491_OG_M1_misf_G6 [cytoplasm] => D-Mannose [endoplasmic reticulum] + PAS_chr1-1_0491_misfolding [cytoplasm]. PAS chr1-1 0491 OG M1 ERAD sec Dsk2p Rad23p Png1p Uba1p complex, no gene assigned.
- PAS_chr1-1_0491_OG_M1_COP_coated [endoplasmic reticulum] => PAS_chr1-1_0491_OG_M1_COP_coated [cytoplasm]. PAS_chr1-1_0491_OG_M1_COPII_common_ERGLA_Sec12p_Sar1p_Sec23p_Sec24p_Erv29p COPII formation, no gene assigned.
- H2O [cytoplasm] + GTP [cytoplasm] + PAS_chr1-1_0491_OG_M1_COP_coated [cytoplasm] => H+ [cytoplasm] + Phosphate [cytoplasm] + GDP [cytoplasm] + PAS_chr1-1_0491_OG_M1 [Golgi]. PAS_chr1-1_0491_OG_M1_COPII_common_ERGLA_Ypt1p_Uso1p_bug1p_Bet3p_Bet5p_Trs20p_Trs23p_Trs31p_Trs33p COPII fusion, no gene assigned.
- 2 H2O [cytoplasm] + 2 GTP [cytoplasm] + PAS_chr1-1_0491_OG_M1_GOG_G1_mature [Golgi] => 2 H+ [cytoplasm] + 2 Phosphate [cytoplasm] + 2 GDP [cytoplasm] + PAS_chr1-1_0491_OG_M1_GOG_G1_mature_COPI_G1 [cytoplasm]. PAS chr1-1 0491 OG M1 GOG G1 mature GLER COPI formation Arf1p Gea2p Rer1p Erd2p Cop1p Sec26p Sec27p Sec21p Ret2p Sec28p Ret3p, no gene assigned.
- PAS_chr1-1_0491_OG_M1_GOG_G1_mature_COPI_G1 [cytoplasm] => PAS_chr1-1_0491_mature [endoplasmic reticulum]. PAS chr1-1 0491 OG M1 GOG G1 mature GLER COPI uncoating and fission Rer1p Ret2p Cop1p Sec27p Sec21p Bet1p, no gene assigned.
- PAS_chr1-1_0491_mature [endoplasmic reticulum] => PAS_chr1-1_0491_folding [endoplasmic reticulum membrane]. PAS_chr1-1_0491_OG_M1_GOG_G1_mature_GLER3_final demand, no gene assigned.
- 5 H2O [cytoplasm] + 5 ATP [cytoplasm] + PAS_chr1-3_0080_translocate_3 [cytoplasm] => 5 H+ [cytoplasm] + 5 Phosphate [cytoplasm] + 5 ADP [cytoplasm] + PAS_chr1-3_0080 [endoplasmic reticulum]. PAS_chr1-3_0080_Post_translation_PSTA_sec_BIP_NEFS_complex, no gene assigned.
- H2O [cytoplasm] + PAS_chr1-3_0080_translocate_3 [cytoplasm] => PAS_chr1-3_0080 [endoplasmic reticulum] + PAS_chr1-3_0080_sp [endoplasmic reticulum]. PAS_chr1-3_0080_Signal peptidase, no gene assigned.
- PAS_chr1-3_0080_sp [endoplasmic reticulum] => PAS_chr1-3_0080_sp [cytoplasm]. PAS_chr1-3_0080_export sp to cytosol, no gene assigned.
- 8 Ubiquitin_for_Transfer [cytoplasm] + PAS_chr1-3_0080_misf_G5 [endoplasmic reticulum] => 8 Ubiquitin [cytoplasm] + PAS_chr1-3_0080_misf_G6 [cytoplasm]. PAS_chr1-3_0080_Survaliancecplx formation of misfoled protein_Yos9p_Hrd1p_Hrd3p, no gene assigned.
- PAS_chr1-3_0080_COP_coated [endoplasmic reticulum] => PAS_chr1-3_0080_COP_coated [cytoplasm]. PAS_chr1-3_0080_COPII_common_ERGLA_Sec12p_Sar1p_Sec23p_Sec24p_Erv29p COPII formation, no gene assigned.
- H2O [cytoplasm] + GTP [cytoplasm] + PAS_chr1-3_0080_COP_coated [cytoplasm] => H+ [cytoplasm] + Phosphate [cytoplasm] + GDP [cytoplasm] + PAS_chr1-3_0080 [Golgi]. PAS_chr1-3_0080_COPII_common_ERGLA_Ypt1p_Uso1p_Bet3p_Bet5p_Trs20p_Trs23p_Trs31p_Trs33p COPII fusion, no gene assigned.
- 6 H2O [cytoplasm] + 6 ATP [cytoplasm] + PAS_chr1-3_0091_translocate_3 [cytoplasm] => 6 H+ [cytoplasm] + 6 Phosphate [cytoplasm] + 6 ADP [cytoplasm] + PAS_chr1-3_0091 [endoplasmic reticulum]. PAS_chr1-3_0091_Post_translation_PSTA_sec_BIP_NEFS_complex, no gene assigned.
- H2O [cytoplasm] + PAS_chr1-3_0091_translocate_3 [cytoplasm] => PAS_chr1-3_0091 [endoplasmic reticulum] + PAS_chr1-3_0091_sp [endoplasmic reticulum]. PAS_chr1-3_0091_Signal peptidase, no gene assigned.
- PAS_chr1-3_0091_sp [endoplasmic reticulum] => PAS_chr1-3_0091_sp [cytoplasm]. PAS_chr1-3_0091_export sp to cytosol, no gene assigned.
- 8 Ubiquitin_for_Transfer [cytoplasm] + PAS_chr1-3_0091_M9_misf_G5 [endoplasmic reticulum] => 8 Ubiquitin [cytoplasm] + PAS_chr1-3_0091_M9_misf_G6 [cytoplasm]. PAS_chr1-3_0091_M9_Survaliancecplx formation of misfoled protein_Yos9p_Hrd1p_Hrd3p, no gene assigned.
- PAS_chr1-3_0091_M9_misf_G6 [cytoplasm] => 4 N-Acetyl-D-glucosamine 1-phosphate [cytoplasm] + 14 D-Mannose [endoplasmic reticulum] + PAS_chr1-3_0091_misfolding [cytoplasm]. PAS chr1-3 0091 M9 ERAD sec Dsk2p Rad23p Png1p Uba1p complex, no gene assigned.
- PAS_chr1-3_0091_M8_COP_coated [endoplasmic reticulum] => PAS_chr1-3_0091_M8_COP_coated [cytoplasm]. PAS_chr1-3_0091_M8_COPII_common_ERGLA_Sec12p_Sar1p_Sec23p_Sec24p_Erv29p COPII formation, no gene assigned.
- H2O [cytoplasm] + GTP [cytoplasm] + PAS_chr1-3_0091_M8_COP_coated [cytoplasm] => H+ [cytoplasm] + Phosphate [cytoplasm] + GDP [cytoplasm] + PAS_chr1-3_0091_M8 [Golgi]. PAS_chr1-3_0091_M8_COPII_common_ERGLA_Ypt1p_Uso1p_Bet3p_Bet5p_Trs20p_Trs23p_Trs31p_Trs33p COPII fusion, no gene assigned.
- 2 H2O [cytoplasm] + 2 GTP [cytoplasm] + PAS_chr1-3_0091_M8_GNG_G4_mature [Golgi] => 2 H+ [cytoplasm] + 2 Phosphate [cytoplasm] + 2 GDP [cytoplasm] + PAS_chr1-3_0091_M8_GNG_G4_mature_COPI_G1 [cytoplasm]. PAS chr1-3 0091 M8 GNG G4 mature GLER COPI formation Arf1p Gea2p Rer1p Erd2p Cop1p Sec26p Sec27p Sec21p Ret2p Sec28p Ret3p, no gene assigned.
- PAS_chr1-3_0091_M8_GNG_G4_mature_COPI_G1 [cytoplasm] => PAS_chr1-3_0091_mature [endoplasmic reticulum]. PAS chr1-3 0091 M8 GNG G4 mature GLER COPI uncoating and fission Rer1p Ret2p Cop1p Sec27p Sec21p Bet1p, no gene assigned.
- PAS_chr1-3_0161_translocate_2 [cytoplasm] => PAS_chr1-3_0161 [endoplasmic reticulum]. PAS_chr1-3_0161_Post_translation_PSTB_sec_Get1_Get2_complex, no gene assigned.
- 8 Ubiquitin_for_Transfer [cytoplasm] + PAS_chr1-3_0161_GPI_G6_M9_misf_G5 [endoplasmic reticulum] => 8 Ubiquitin [cytoplasm] + PAS_chr1-3_0161_GPI_G6_M9_misf_G6 [cytoplasm]. PAS chr1-3 0161 GPI G6 M9 ERADM sec Sbh1p Sss1p Ssh1p Cdc48p Ubx2p Ufd1p Npl4p complex, no gene assigned.
- PAS_chr1-3_0161_GPI_G6_M9_misf_G6 [cytoplasm] => 2 N-Acetyl-D-glucosamine 1-phosphate [cytoplasm] + 7 D-Mannose [endoplasmic reticulum] + PAS_chr1-3_0161_misfolding [cytoplasm]. PAS chr1-3 0161 GPI G6 M9 ERAD sec Dsk2p Rad23p Png1p Uba1p complex, no gene assigned.
- PAS_chr1-3_0161_GPI_G6_M8_GPI_G1_COP [endoplasmic reticulum] => PAS_chr1-3_0161_GPI_G6_M8_GPI_G2_COP [cytoplasm]. PAS_chr1-3_0161_GPI_G6_M8_COPII_GPI_ERGLB_Sec13p_Sec31p_Sec16p_Sed4p_Sec5p_Sec17p COPII formation, no gene assigned.
- H2O [cytoplasm] + GTP [cytoplasm] + PAS_chr1-3_0161_GPI_G6_M8_GPI_G2_COP [cytoplasm] => H+ [cytoplasm] + Phosphate [cytoplasm] + GDP [cytoplasm] + PAS_chr1-3_0161_GPI_G6_M8 [Golgi]. PAS_chr1-3_0161_GPI_G6_M8_COPII_GPI_ERGLB_Ypt1p_Uso1p_Bet3p_Bet5p_Trs20p_Trs23p_Trs31p_Trs33p_complex COPII fusion, no gene assigned.
- 2 H2O [cytoplasm] + 2 GTP [cytoplasm] + PAS_chr1-3_0161_GPI_G6_M8_GNG_G4_mature [Golgi] => 2 H+ [cytoplasm] + 2 Phosphate [cytoplasm] + 2 GDP [cytoplasm] + PAS_chr1-3_0161_GPI_G6_M8_GNG_G4_mature_COPI_G1 [cytoplasm]. PAS chr1-3 0161 GPI G6 M8 GNG G4 mature GLER COPI formation Arf1p Gea2p Rer1p Erd2p Cop1p Sec26p Sec27p Sec21p Ret2p Sec28p Ret3p, no gene assigned.
- PAS_chr1-3_0161_GPI_G6_M8_GNG_G4_mature_COPI_G1 [cytoplasm] => PAS_chr1-3_0161_mature [endoplasmic reticulum]. PAS chr1-3 0161 GPI G6 M8 GNG G4 mature GLER COPI uncoating and fission Rer1p Ret2p Cop1p Sec27p Sec21p Bet1p, no gene assigned.
- PAS_chr1-3_0161_mature [endoplasmic reticulum] => PAS_chr1-3_0161_folding [endoplasmic reticulum membrane]. PAS_chr1-3_0161_GPI_G6_M8_GNG_G4_mature_GLER3_final demand, no gene assigned.
- PAS_chr4_0606_folding [endoplasmic reticulum membrane] + PAS_chr1-1_0180_folding [cytoplasm] + PAS_chr4_0600_folding [cytoplasm] + PAS_chr3_0614_folding [cytoplasm] + PAS_chr1-3_0161_folding [endoplasmic reticulum membrane] + PAS_chr2-2_0453_folding [Golgi membrane] => sec_Sec12p_Sar1p_Sec23p_Sec24p_Bet1p_Bos1p_complex [endoplasmic reticulum membrane]. sec_Sec12p_Sar1p_Sec23p_Sec24p_Bet1p_Bos1p_complex_formation, no gene assigned.